Cardiolipin Biosynthesis CL(i-14:0/15:0/a-15:0/i-19:0) (SMP0312254, PW317912)

Organism: Mus musculus
Category: Metabolite Pathway / Metabolic
Propagated by homology from PW234862

Reactions among these elements
1. Dihydroxyacetone phosphate + NADH => Glycerol 3-phosphate + NAD; catalysed by Glycerol-3-phosphate dehydrogenase [NAD(+)], cytoplasmic (Gpd1)
2. Isotetradecanoyl-CoA + Glycerol 3-phosphate => Coenzyme A + LysoPA(i-14:0/0:0); catalysed by Glycerol-3-phosphate acyltransferase

Proteins
Glycerol-3-phosphate dehydrogenase [NAD(+)], cytoplasmic (Gpd1, P13707); Glycerol-3-phosphate dehydrogenase [NAD(+)], cytoplasmic (Gpd1, Q5DTS5); 1-Acyl-sn-glycerol-3-phosphate acyltransferase epsilon (Agpat5, Q9D1E8); 1-acyl-sn-glycerol-3-phosphate acyltransferase epsilon (Agpat5, Q8CGN6); Phosphatidate cytidylyltransferase 2 (Cds2, Q99L43); Phosphatidate cytidylyltransferase 2 (Cds2, Q6NSU1); CDP-diacylglycerol--glycerol-3-phosphate 3-phosphatidyltransferase, mitochondrial (Pgs1, Q8BHF7); CDP-diacylglycerol--glycerol-3-phosphate 3-phosphatidyltransferase, mitochondrial (Pgs1, Q8R4R7); Phosphatidylglycerophosphatase and protein-tyrosine phosphatase 1 (Ptpmt1, Q66GT5); Phosphatidylglycerophosphatase and protein-tyrosine phosphatase 1 (Ptpmt1, Q9D622); Glycerol-3-phosphate acyltransferase; Cardiolipin synthase

Genes in the diagram
Gpam, Crls1

Metabolites
CDP-DG(a-15:0/i-19:0); Coenzyme A; Cytidine monophosphate; Cytidine triphosphate; Dihydroxyacetone phosphate; Glycerol 3-phosphate; Hydrogen Ion; Isotetradecanoyl-CoA; LysoPA(i-14:0/0:0); NAD; NADH; Pentadecanoyl-CoA; PG(16:0/16:0); Phosphate; Pyrophosphate; Water

Description
Cardiolipin (CL) is an important component of the inner mitochondrial membrane where it constitutes about 20% of the total lipid composition. It is essential for the optimal function of numerous enzymes that are involved in mitochondrial energy metabolism (Wikipedia). Cardiolipin biosynthesis occurs mainly in the mitochondria, but there also exists an alternative synthesis route for CDP-diacylglycerol that takes place in the endoplasmic reticulum. This second route may supplement this pathway. All membrane-localized enzymes are coloured dark green in the image. First, dihydroxyacetone phosphate (or glycerone phosphate) from glycolysis is used by the cytosolic enzyme glycerol-3-phosphate dehydrogenase [NAD(+)] to synthesize sn-glycerol 3-phosphate. Second, the mitochondrial outer membrane enzyme glycerol-3-phosphate acyltransferase esterifies an acyl-group to the sn-1 position of sn-glycerol 3-phosphate to form 1-acyl-sn-glycerol 3-phosphate (lysophosphatidic acid or LPA). Third, the enzyme 1-acyl-sn-glycerol-3-phosphate acyltransferase converts LPA into phosphatidic acid (PA or 1,2-diacyl-sn-glycerol 3-phosphate) by esterifying an acyl-group to the sn-2 position of the glycerol backbone. PA is then transferred to the inner mitochondrial membrane to continue cardiolipin synthesis. Fourth, magnesium-dependent phosphatidate cytidylyltransferase catalyzes the conversion of PA into CDP-diacylglycerol. Fifth, CDP-diacylglycerol--glycerol-3-phosphate 3-phosphatidyltransferase synthesizes phosphatidylglycerophosphate (PGP). Sixth, phosphatidylglycerophosphatase and protein-tyrosine phosphatase dephosphorylates PGP to form phosphatidylglycerol (PG). Last, cardiolipin synthase catalyzes the synthesis of cardiolipin by transferring a phosphatidyl group from a second CDP-diacylglycerol to PG. It requires a divalent metal cation cofactor.

References
PMID 3027100, PMID 3755721, PMID 3015943, PMID 1721057, PMID 16682971, PMID 16141072